Oxidative phosphorylation - Acinetobacter sp. WCHAc010052
KEGG pathway acwc00190
Organism: Acinetobacter sp. WCHAc010052 (Prokaryotes > Bacteria > other Gammaproteobacteria > Acinetobacter)
Derived from the reference map by orthology, which does not show that the pathway is active here.
Only part of this genome's gene assignments is listed here.
Class: Metabolism > Energy metabolism

Reactions
Succinate + Quinone => Fumarate + Hydroquinone. Quinone + Succinate <=> Hydroquinone + Fumarate (R02164, EC 1.3.5.1). Catalysed by succinate dehydrogenase iron-sulfur subunit: CDG61_05145; succinate dehydrogenase membrane anchor subunit: sdhD (CDG61_05135).
Ubiquinone + NADH + H+ => Ubiquinol + NAD+. Ubiquinone + NADH + H+ + 4 H+ <=> Ubiquinol + NAD+ + 4 H+ (R11945, EC 7.1.1.2). Catalysed by NADH-quinone oxidoreductase subunit E: nuoE (CDG61_13055); NADH-quinone oxidoreductase subunit F: nuoF (CDG61_13050); NADH-quinone oxidoreductase subunit H: nuoH (CDG61_13040); NADH-quinone oxidoreductase subunit I: nuoI (CDG61_13035); NADH-quinone oxidoreductase subunit K: nuoK (CDG61_13025); NADH-quinone oxidoreductase subunit N: nuoN (CDG61_13010).

Other genes on the map
cydB (CDG61_07950): cytochrome bd ubiquinol oxidase subunit II [K00426; EC 7.1.1.7]
ppk1 (CDG61_12425): polyphosphate kinase [K00937; EC 2.7.4.1]
atpA (CDG61_16685): F-type H+/Na+-transporting ATPase subunit alpha [K02111; EC 7.1.2.2, 7.2.2.1]
atpD (CDG61_16675): F-type H+/Na+-transporting ATPase subunit beta [K02112; EC 7.1.2.2, 7.2.2.1]
CDG61_16680: F0F1 ATP synthase subunit gamma [K02115]
cyoB (CDG61_06945): cytochrome o ubiquinol oxidase subunit I [K02298; EC 7.1.1.3]
cyoD (CDG61_06935): cytochrome o ubiquinol oxidase subunit IV [K02300]

Modules complete in this genome
NADH:quinone oxidoreductase, prokaryotes (M00144)
Succinate dehydrogenase, prokaryotes (M00149)
F-type ATPase, prokaryotes and chloroplasts (M00157)
